CAG-269_sp904384245 (ParkinsonLab/Chicken_microbiome): wax esters biosynthesis II
Organism: an organism or community that the file does not name
33 reactions.

1. Butanoate:CoA ligase (AMP-forming) (rxn00873_c0), EC 6.2.1.3
   ATP + CoA + Butyrate => PPi + H+ + AMP + Butyryl-CoA  (cytosol)
   KEGG R01176; MetaNetX MNXR106852

2. Palmitate:CoA ligase (AMP-forming) (rxn00947_c0), EC 6.2.1.3
   ATP + CoA + Palmitate => PPi + H+ + AMP + Palmitoyl-CoA  (cytosol)
   KEGG R01280; MetaNetX MNXR99153

3. FACOAL140(ISO) (rxn05247_c0), EC 6.2.1.3
   ATP + CoA + fa1 => PPi + AMP + fa1coa  (cytosol)

4. FACOAL150(anteiso) (rxn05248_c0), EC 6.2.1.3
   ATP + CoA + fa4 => PPi + AMP + fa4coa  (cytosol)

5. FACOAL150(ISO) (rxn05249_c0), EC 6.2.1.3
   ATP + CoA + fa3 => PPi + AMP + fa3coa  (cytosol)

6. FACOAL160(ISO) (rxn05250_c0), EC 6.2.1.3
   ATP + CoA + fa6 => PPi + AMP + fa6coa  (cytosol)

7. FACOAL170(anteiso) (rxn05251_c0), EC 6.2.1.3
   ATP + CoA + fa12 => PPi + AMP + fa12coa  (cytosol)

8. FACOAL170(ISO) (rxn05252_c0), EC 6.2.1.3
   ATP + CoA + fa11 => PPi + AMP + fa11coa  (cytosol)

9. acyl-coenzyme A ligase (rxn05736_c0), EC 6.2.1.3
   ATP + CoA + Myristic acid => PPi + H+ + AMP + Myristoyl-CoA  (cytosol)

10. fatty-acid-CoA ligase (decanoate transport via vectoral Co-A coupling) (rxn08448_c0), EC 6.2.1.3
   ATP [cytosol] + CoA [cytosol] + H+ [extracellular space] + Decanoate [extracellular space] => PPi [cytosol] + 2 H+ [cytosol] + AMP [cytosol] + Decanoyl-CoA [cytosol]

11. fatty-acid-CoA ligase (dodecanoate transport via vectoral Co-A coupling) (rxn08449_c0), EC 6.2.1.3
   ATP [cytosol] + CoA [cytosol] + H+ [extracellular space] + ddca [extracellular space] => PPi [cytosol] + 2 H+ [cytosol] + AMP [cytosol] + Lauroyl-CoA [cytosol]

12. fatty-acid-CoA ligase (tetradecanoate transport via vectoral Co-A coupling) (rxn08450_c0), EC 6.2.1.3
   ATP [cytosol] + CoA [cytosol] + H+ [extracellular space] + Myristic acid [extracellular space] => PPi [cytosol] + 2 H+ [cytosol] + AMP [cytosol] + Myristoyl-CoA [cytosol]

13. fatty-acid-CoA ligase (tetradecenoate transport via vectoral Co-A coupling) (rxn08451_c0), EC 6.2.1.3
   ATP [cytosol] + CoA [cytosol] + H+ [extracellular space] + tetradecenoate [extracellular space] => PPi [cytosol] + H+ [cytosol] + AMP [cytosol] + Tetradecenoyl-CoA [cytosol]

14. fatty-acid-CoA ligase (hexadecanoate transport via vectoral Co-A coupling) (rxn08452_c0), EC 6.2.1.3
   ATP [cytosol] + CoA [cytosol] + H+ [extracellular space] + Palmitate [extracellular space] => PPi [cytosol] + 2 H+ [cytosol] + AMP [cytosol] + Palmitoyl-CoA [cytosol]

15. fatty-acid-CoA ligase (hexadecenoate transport via vectoral Co-A coupling) (rxn08453_c0), EC 6.2.1.3
   ATP [cytosol] + CoA [cytosol] + H+ [extracellular space] + hexadecenoate [extracellular space] => PPi [cytosol] + H+ [cytosol] + AMP [cytosol] + Hexadecenoyl-CoA [cytosol]

16. fatty-acid-CoA ligase (octadecanoate transport via vectoral Co-A coupling) (rxn08454_c0), EC 6.2.1.3
   ATP [cytosol] + CoA [cytosol] + H+ [extracellular space] + ocdca [extracellular space] => PPi [cytosol] + 2 H+ [cytosol] + AMP [cytosol] + strcoa [cytosol]

17. fatty-acid-CoA ligase (octadecenoate transport via vectoral Co-A coupling) (rxn08455_c0), EC 6.2.1.3
   ATP [cytosol] + CoA [cytosol] + H+ [extracellular space] + octadecenoate [extracellular space] => PPi [cytosol] + H+ [cytosol] + AMP [cytosol] + Octadecenoyl-CoA [cytosol]

18. fatty-acid-CoA ligase (hexanoate transport via vectoral Co-A coupling) (rxn08456_c0), EC 6.2.1.3
   ATP [cytosol] + CoA [cytosol] + H+ [extracellular space] + Hexanoate [extracellular space] => PPi [cytosol] + 2 H+ [cytosol] + AMP [cytosol] + Hexanoyl-CoA [cytosol]

19. fatty-acid-CoA ligase (octanoate transport via vectoral Co-A coupling) (rxn08457_c0), EC 6.2.1.3
   ATP [cytosol] + CoA [cytosol] + H+ [extracellular space] + octanoate [extracellular space] => PPi [cytosol] + 2 H+ [cytosol] + AMP [cytosol] + Octanoyl-CoA [cytosol]

20. octanoyl-CoA ligase (rxn09444_c0), EC 6.2.1.3
   ATP + CoA + octanoate => PPi + H+ + AMP + Octanoyl-CoA  (cytosol)
   MetaNetX MNXR99205

21. fatty-acid--CoA ligase (octadecynoate) (rxn09447_c0), EC 6.2.1.3
   ATP + CoA + octadecynoate => PPi + AMP + Octadecynoyl-CoA  (cytosol)

22. acyl-coenzyme A ligase (rxn09449_c0), EC 6.2.1.3
   ATP + CoA + ocdca => PPi + H+ + AMP + strcoa  (cytosol)
   MetaNetX MNXR99164

23. acyl-coenzyme A ligase (rxn09452_c0), EC 6.2.1.3
   ATP + CoA + ddca => PPi + H+ + AMP + Lauroyl-CoA  (cytosol)
   MetaNetX MNXR120051

24. fatty-acid--CoA ligase (decanoate), peroxisomal (rxn09453_c0), EC 6.2.1.3
   ATP + CoA + Decanoate => PPi + H+ + AMP + Decanoyl-CoA  (cytosol)
   MetaNetX MNXR118203

25. fatty-acid--CoA ligase (Iso-C16:1) (rxn10019_c0), EC 6.2.1.3
   ATP + CoA + Fatty acid (Iso-C16:1) <=> PPi + H+ + AMP + Iso-C16:1 CoA  (cytosol)

26. fatty-acid--CoA ligase (anteiso-C17:1) (rxn10020_c0), EC 6.2.1.3
   ATP + CoA + Fatty acid (Anteiso-C17:1) <=> PPi + H+ + AMP + Anteiso-C17:1 CoA  (cytosol)

27. fatty-acid--CoA ligase (Iso-C17:1) (rxn10021_c0), EC 6.2.1.3
   ATP + CoA + Fatty acid (Iso-C17:1) <=> PPi + H+ + AMP + Iso-C17:1 CoA  (cytosol)

28. fatty-acid--CoA ligase (Iso-C14:0) (rxn10404_c0), EC 6.2.1.3
   ATP + CoA + fa1 => PPi + AMP + Iso-C14:0 CoA  (cytosol)

29. fatty-acid--CoA ligase (anteiso-C15:0) (rxn10405_c0), EC 6.2.1.3
   ATP + CoA + fa4 => PPi + AMP + Anteiso-C15:0 CoA  (cytosol)

30. fatty-acid--CoA ligase (Iso-C15:0) (rxn10406_c0), EC 6.2.1.3
   ATP + CoA + fa3 => PPi + AMP + Iso-C15:0 CoA  (cytosol)

31. fatty-acid--CoA ligase (Iso-C16:0) (rxn10407_c0), EC 6.2.1.3
   ATP + CoA + fa6 => PPi + AMP + Iso-C16:0 CoA  (cytosol)

32. fatty-acid--CoA ligase (Iso-C17:0) (rxn10409_c0), EC 6.2.1.3
   ATP + CoA + fa11 => PPi + AMP + Iso-C17:0 CoA  (cytosol)

33. acyl coa transferase (c18:1(c9)) (rxn12282_c0), EC 6.2.1.3
   ATP + CoA + Oleate => PPi + H+ + AMP + cis-octadec-9-enoyl-coa  (cytosol)
   MetaNetX MNXR122919